One subsystem of EMBL GEMs Anaerostipes caccae DSM 14662, a genome-scale metabolic model of Anaerostipes caccae DSM 14662: 4 reactions and 5 genes.
The model file names no subsystems; reactions are grouped by the subsystem or pathway that their identifiers have in BiGG, VMH, KEGG or MetaCyc, so a group may be only a fragment of its pathway.

1. L-alanine dehydrogenase, EC 1.4.1.1
   L-Alanine + H2O + NAD+ => H+ + NADH + Ammonium + Pyruvate  (cytosol)
   Genes: WP_006568328.1

2. Pyridoxal-5-phosphate synthase
   Glyceraldehyde 3-phosphate + L-Glutamine + Alpha-D-Ribose 5-phosphate => L-Glutamate + H+ + 3 H2O + Phosphate + Pyridoxal 5'-phosphate  (cytosol)
   Genes: WP_006565951.1 and WP_039946240.1

3. Ornithine transacetylase, EC 2.3.1.35
   N2-Acetyl-L-ornithine + L-Glutamate <=> N-Acetyl-L-glutamate + Ornithine  (cytosol)
   Genes: WP_006566426.1 or argJ [WP_006566735_1]

4. Phosphoserine:homoserine phosphotransferase
   L-Homoserine + O-Phospho-L-serine => O-Phospho-L-homoserine + L-Serine  (cytosol)

Subsystem: Amino Acid Metabolism